One subsystem of 1263835.4 (emmamglass/Bacterial_Pathogens_GENRE_Database), a genome-scale metabolic model of Mycoplasmoides pneumoniae MAC: 3 reactions and 2 genes.
The model file names no subsystems; reactions are grouped by the subsystem or pathway that their identifiers have in BiGG, VMH, KEGG or MetaCyc, so a group may be only a fragment of its pathway.
Identifiers like hol:HORIV_58920 are KEGG genes, often of other species, which seem to stand in for this genome's matching genes.

1. D-xylose xylohydrolase, EC 3.2.1.37
   H2O -> beta-D-Xylose  (cytosol)
   Genes: hol:HORIV_58920

2. Protein-N(pai)-phosphohistidine:sugar N(pai)-phosphotransferase, EC 2.7.1.69
   Maltose + Protein N-pros-phosphohistidine <-> maltose-6-phosphate + Protein histidine  (cytosol)
   Genes: sply:Q5A_010075

3. 1,4-Alpha-D-Glucan:1,4-Alpha-D-Glucan 6-Alpha-D-(1,4-Alpha-D-Glucano)-Transferase, EC 2.4.1.18
   Amylose <-> Starch  (cytosol)

Genes: hol:HORIV_58920, sply:Q5A_010075

Subsystem: Starch and sucrose metabolism